Pathway: Biosynthesis of amino acids - Mobiluncus curtisii
KEGG pathway mcu01230
Organism: Mobiluncus curtisii (Prokaryotes > Bacteria > Actinomycetota > Mobiluncus)
Derived from the reference map by orthology, which does not show that the pathway is active here.
Class: Pathway map

This map presents a modular architecture of the biosynthesis pathways of twenty amino acids, which may be viewed as consisting of the core part and its extensions. The core part is the KEGG module for conversion of three-carbon compounds from glyceraldehyde-3P to pyruvate, together with the pathways around serine and glycine. This KEGG module is the most conserved one in the KEGG MODULE database and is found in almost all the completely sequenced genomes. The extensions are the pathways containing the reaction modules RM001, RM033, RM032, and RM002 for biosynthesis of branched-chain amino acids (left) and basic amino acids (bottom), and the pathways for biosynthesis of histidine and aromatic amino acids (top right). It is interesting to note that the so-called essential amino acids that cannot be synthesized in human and other organisms generally appear in these extensions. Furthermore, the bottom extension of basic amino acids appears to be most divergent containing multiple pathways for lysine biosynthesis and multiple gene sets for arginine biosynthesis.

Valine/isoleucine biosynthesis, pyruvate => valine / 2-oxobutanoate => isoleucine (module M00019, complete in this genome)
(1) Pyruvate => (S)-2-Acetolactate. (S)-2-Acetolactate + CO2 <=> 2 Pyruvate (R00226, EC 2.2.1.6). Catalysed by acetolactate synthase I/II/III large subunit: ilvB (HMPREF0573_11478); acetolactate synthase I/III small subunit: ilvN (HMPREF0573_11479).
(2) (S)-2-Acetolactate <=> 3-Hydroxy-3-methyl-2-oxobutanoic acid (R05071, EC 1.1.1.86). Catalysed by ketol-acid reductoisomerase: ilvC (HMPREF0573_11480).
(3) 3-Hydroxy-3-methyl-2-oxobutanoic acid => (R)-2,3-Dihydroxy-3-methylbutanoate. (R)-2,3-Dihydroxy-3-methylbutanoate + NADP+ <=> 3-Hydroxy-3-methyl-2-oxobutanoic acid + NADPH + H+ (R04440, EC 1.1.1.86). Catalysed by ketol-acid reductoisomerase: ilvC.
- Alternative to steps 2-3: (S)-2-Acetolactate => (R)-2,3-Dihydroxy-3-methylbutanoate. (R)-2,3-Dihydroxy-3-methylbutanoate + NADP+ <=> (S)-2-Acetolactate + NADPH + H+ (R04439, EC 1.1.1.86). Catalysed by ketol-acid reductoisomerase: ilvC.
(4) (R)-2,3-Dihydroxy-3-methylbutanoate => 3-Methyl-2-oxobutanoic acid. (R)-2,3-Dihydroxy-3-methylbutanoate <=> 3-Methyl-2-oxobutanoic acid + H2O (R04441, EC 4.2.1.9). Catalysed by dihydroxy-acid dehydratase: ilvD (HMPREF0573_11178).
(5) 3-Methyl-2-oxobutanoic acid <=> L-Valine. L-Valine + 2-Oxoglutarate <=> 3-Methyl-2-oxobutanoic acid + L-Glutamate (R01214, EC 2.6.1.42). Catalysed by branched-chain amino acid aminotransferase: ilvE (HMPREF0573_11483).
(6) New starting compound: 2-Oxobutanoate => (S)-2-Aceto-2-hydroxybutanoate. Pyruvate + 2-Oxobutanoate <=> (S)-2-Aceto-2-hydroxybutanoate + CO2 (R08648, EC 2.2.1.6). Catalysed by acetolactate synthase I/II/III large subunit: ilvB; acetolactate synthase I/III small subunit: ilvN.
(7) (S)-2-Aceto-2-hydroxybutanoate <=> (R)-3-Hydroxy-3-methyl-2-oxopentanoate (R05069, EC 1.1.1.86). Catalysed by ketol-acid reductoisomerase: ilvC.
(8) (R)-3-Hydroxy-3-methyl-2-oxopentanoate => (R)-2,3-Dihydroxy-3-methylpentanoate. (R)-2,3-Dihydroxy-3-methylpentanoate + NADP+ <=> (R)-3-Hydroxy-3-methyl-2-oxopentanoate + NADPH + H+ (R05068, EC 1.1.1.86). Catalysed by ketol-acid reductoisomerase: ilvC.
(9) (R)-2,3-Dihydroxy-3-methylpentanoate => (S)-3-Methyl-2-oxopentanoic acid. (R)-2,3-Dihydroxy-3-methylpentanoate <=> (S)-3-Methyl-2-oxopentanoic acid + H2O (R05070, EC 4.2.1.9). Catalysed by dihydroxy-acid dehydratase: ilvD.
(10) (S)-3-Methyl-2-oxopentanoic acid <=> L-Isoleucine. L-Isoleucine + 2-Oxoglutarate <=> (S)-3-Methyl-2-oxopentanoic acid + L-Glutamate (R02199, EC 2.6.1.42). Catalysed by branched-chain amino acid aminotransferase: ilvE.

Histidine biosynthesis, PRPP => histidine (module M00026, complete in this genome)
(1) 5-Phospho-alpha-D-ribose 1-diphosphate => 1-(5-Phospho-D-ribosyl)-ATP. 1-(5-Phospho-D-ribosyl)-ATP + Diphosphate <=> ATP + 5-Phospho-alpha-D-ribose 1-diphosphate (R01071, EC 2.4.2.17). Catalysed by ATP phosphoribosyltransferase: hisG (HMPREF0573_11698).
(2) 1-(5-Phospho-D-ribosyl)-ATP => Phosphoribosyl-AMP. 1-(5-Phospho-D-ribosyl)-ATP + H2O <=> Phosphoribosyl-AMP + Diphosphate (R04035, EC 3.6.1.31). Catalysed by phosphoribosyl-ATP pyrophosphohydrolase: hisE (HMPREF0573_11699).
(3) Phosphoribosyl-AMP => 5-(5-Phospho-D-ribosylaminoformimino)-1-(5-phosphoribosyl)-imidazole-4-carboxamide. Phosphoribosyl-AMP + H2O <=> 5-(5-Phospho-D-ribosylaminoformimino)-1-(5-phosphoribosyl)-imidazole-4-carboxamide (R04037, EC 3.5.4.19). Catalysed by phosphoribosyl-AMP cyclohydrolase: hisI (HMPREF0573_11660).
(4) 5-(5-Phospho-D-ribosylaminoformimino)-1-(5-phosphoribosyl)-imidazole-4-carboxamide <=> N-(5'-Phospho-D-1'-ribulosylformimino)-5-amino-1-(5''-phospho-D-ribosyl)-4-imidazolecarboxamide (R04640, EC 5.3.1.16). Catalysed by phosphoribosyl isomerase A: HMPREF0573_11848.
(5) N-(5'-Phospho-D-1'-ribulosylformimino)-5-amino-1-(5''-phospho-D-ribosyl)-4-imidazolecarboxamide => D-erythro-1-(Imidazol-4-yl)glycerol 3-phosphate. N-(5'-Phospho-D-1'-ribulosylformimino)-5-amino-1-(5''-phospho-D-ribosyl)-4-imidazolecarboxamide + L-Glutamine <=> D-erythro-1-(Imidazol-4-yl)glycerol 3-phosphate + 1-(5'-Phosphoribosyl)-5-amino-4-imidazolecarboxamide + L-Glutamate (R04558, EC 4.3.2.10). Catalysed by imidazole glycerol-phosphate synthase subunit HisF: hisF (HMPREF0573_11659); imidazole glycerol-phosphate synthase subunit HisH: hisH (HMPREF0573_11849).
(6) D-erythro-1-(Imidazol-4-yl)glycerol 3-phosphate => 3-(Imidazol-4-yl)-2-oxopropyl phosphate. D-erythro-1-(Imidazol-4-yl)glycerol 3-phosphate <=> 3-(Imidazol-4-yl)-2-oxopropyl phosphate + H2O (R03457, EC 4.2.1.19). Catalysed by imidazoleglycerol-phosphate dehydratase: hisB (HMPREF0573_11851).
(7) 3-(Imidazol-4-yl)-2-oxopropyl phosphate => L-Histidinol phosphate. L-Histidinol phosphate + 2-Oxoglutarate <=> 3-(Imidazol-4-yl)-2-oxopropyl phosphate + L-Glutamate (R03243, EC 2.6.1.9). Catalysed by histidinol-phosphate aminotransferase: hisC (HMPREF0573_11852).
(8) L-Histidinol phosphate => L-Histidinol. L-Histidinol phosphate + H2O <=> L-Histidinol + Orthophosphate (R03013, EC 3.1.3.15). Catalysed by histidinol-phosphatase: hisN (HMPREF0573_10396).
(9) L-Histidinol => L-Histidinal. L-Histidinol + NAD+ <=> L-Histidinal + NADH + H+ (R03012, EC 1.1.1.23). Catalysed by histidinol dehydrogenase: hisD (HMPREF0573_11853).
(10) L-Histidinal => L-Histidine. L-Histidinal + H2O + NAD+ <=> L-Histidine + NADH + H+ (R01163, EC 1.1.1.23). Catalysed by histidinol dehydrogenase: hisD.

Glycolysis, core module involving three-carbon compounds (module M00002, complete in this genome)
(1) Glycerone phosphate <=> D-Glyceraldehyde 3-phosphate. D-Glyceraldehyde 3-phosphate <=> Glycerone phosphate (R01015, EC 5.3.1.1). Catalysed by triosephosphate isomerase (TIM): tpiA (HMPREF0573_11610).
(2) D-Glyceraldehyde 3-phosphate <=> 3-Phospho-D-glyceroyl phosphate. D-Glyceraldehyde 3-phosphate + Orthophosphate + NAD+ <=> 3-Phospho-D-glyceroyl phosphate + NADH + H+ (R01061, EC 1.2.1.12). Catalysed by glyceraldehyde 3-phosphate dehydrogenase (phosphorylating): gap (HMPREF0573_11608).
(3) 3-Phospho-D-glyceroyl phosphate <=> 3-Phospho-D-glycerate. ATP + 3-Phospho-D-glycerate <=> ADP + 3-Phospho-D-glyceroyl phosphate (R01512, EC 2.7.2.3). Catalysed by phosphoglycerate kinase: pgk (HMPREF0573_11609).
(4) 3-Phospho-D-glycerate <=> 2-Phospho-D-glycerate. 2-Phospho-D-glycerate <=> 3-Phospho-D-glycerate (R01518, EC 5.4.2.11). Catalysed by 2,3-bisphosphoglycerate-dependent phosphoglycerate mutase: HMPREF0573_10820.
(5) 2-Phospho-D-glycerate <=> Phosphoenolpyruvate. 2-Phospho-D-glycerate <=> Phosphoenolpyruvate + H2O (R00658, EC 4.2.1.11). Catalysed by enolase 1/2/3: eno (HMPREF0573_10452).
(6) Phosphoenolpyruvate => Pyruvate. ATP + Pyruvate <=> ADP + Phosphoenolpyruvate (R00200, EC 2.7.1.40). Catalysed by pyruvate kinase: pyk (HMPREF0573_10628).

Threonine biosynthesis, aspartate => homoserine => threonine (module M00018, complete in this genome)
(1) L-Aspartate => 4-Phospho-L-aspartate. ATP + L-Aspartate <=> ADP + 4-Phospho-L-aspartate (R00480, EC 2.7.2.4). Catalysed by aspartate kinase: HMPREF0573_10651.
(2) 4-Phospho-L-aspartate => L-Aspartate 4-semialdehyde. L-Aspartate 4-semialdehyde + Orthophosphate + NADP+ <=> 4-Phospho-L-aspartate + NADPH + H+ (R02291, EC 1.2.1.11). Catalysed by aspartate-semialdehyde dehydrogenase: asd (HMPREF0573_10650).
(3) L-Aspartate 4-semialdehyde => L-Homoserine. L-Homoserine + NAD+ <=> L-Aspartate 4-semialdehyde + NADH + H+ (R01773, EC 1.1.1.3). Catalysed by homoserine dehydrogenase: HMPREF0573_10380. Alternatively: L-Homoserine + NADP+ <=> L-Aspartate 4-semialdehyde + NADPH + H+ (R01775, EC 1.1.1.3). Catalysed by homoserine dehydrogenase: HMPREF0573_10380.
(4) L-Homoserine => O-Phospho-L-homoserine. ATP + L-Homoserine <=> ADP + O-Phospho-L-homoserine (R01771, EC 2.7.1.39). Catalysed by homoserine kinase: thrB (HMPREF0573_10378).
(5) O-Phospho-L-homoserine => L-Threonine. O-Phospho-L-homoserine + H2O <=> L-Threonine + Orthophosphate (R01466, EC 4.2.3.1). Catalysed by threonine synthase: thrC (HMPREF0573_10379).

Ornithine biosynthesis, glutamate => ornithine (module M00028, complete in this genome)
(1) L-Glutamate => N-Acetyl-L-glutamate. Acetyl-CoA + L-Glutamate <=> CoA + N-Acetyl-L-glutamate (R00259, EC 2.3.1.1). Catalysed by glutamate N-acetyltransferase / amino-acid N-acetyltransferase: argJ (HMPREF0573_10026).
(2) N-Acetyl-L-glutamate => N-Acetyl-L-glutamate 5-phosphate. ATP + N-Acetyl-L-glutamate <=> ADP + N-Acetyl-L-glutamate 5-phosphate (R02649, EC 2.7.2.8). Catalysed by acetylglutamate kinase: argB (HMPREF0573_10025).
(3) N-Acetyl-L-glutamate 5-phosphate => N-Acetyl-L-glutamate 5-semialdehyde. N-Acetyl-L-glutamate 5-semialdehyde + Orthophosphate + NADP+ <=> N-Acetyl-L-glutamate 5-phosphate + NADPH + H+ (R03443, EC 1.2.1.38). Catalysed by N-acetyl-gamma-glutamyl-phosphate reductase: argC (HMPREF0573_10028).
(4) N-Acetyl-L-glutamate 5-semialdehyde => N-Acetylornithine. N-Acetylornithine + 2-Oxoglutarate <=> N-Acetyl-L-glutamate 5-semialdehyde + L-Glutamate (R02283, EC 2.6.1.11). Catalysed by acetylornithine/N-succinyldiaminopimelate aminotransferase: argD (HMPREF0573_10024).
(5) N-Acetylornithine => L-Ornithine. N-Acetylornithine + L-Glutamate <=> L-Ornithine + N-Acetyl-L-glutamate (R02282, EC 2.3.1.35). Catalysed by glutamate N-acetyltransferase / amino-acid N-acetyltransferase: argJ.

Serine biosynthesis, glycerate-3P => serine (module M00020, complete in this genome)
(1) 3-Phospho-D-glycerate <=> 3-Phosphonooxypyruvate. 3-Phospho-D-glycerate + NAD+ <=> 3-Phosphonooxypyruvate + NADH + H+ (R01513, EC 1.1.1.95). Catalysed by D-3-phosphoglycerate dehydrogenase / 2-oxoglutarate reductase: HMPREF0573_11568.
(2) 3-Phosphonooxypyruvate <=> O-Phospho-L-serine. O-Phospho-L-serine + 2-Oxoglutarate <=> 3-Phosphonooxypyruvate + L-Glutamate (R04173, EC 2.6.1.52). Catalysed by phosphoserine aminotransferase: HMPREF0573_10491.
(3) O-Phospho-L-serine => L-Serine. O-Phospho-L-serine + H2O <=> L-Serine + Orthophosphate (R00582, EC 3.1.3.3). Catalysed by phosphoserine phosphatase: serB (HMPREF0573_11585).

Citrate cycle, first carbon oxidation, oxaloacetate => 2-oxoglutarate (module M00010, complete in this genome)
(1) Oxaloacetate + Acetyl-CoA => Citrate. Citrate + CoA <=> Acetyl-CoA + H2O + Oxaloacetate (R00351, EC 2.3.3.1). Catalysed by citrate synthase: gltA (HMPREF0573_10956).
(2) Citrate => Isocitrate. Citrate <=> cis-Aconitate + H2O (R01325, EC 4.2.1.3). Catalysed by aconitate hydratase: acnA (HMPREF0573_11770). Then: Isocitrate <=> cis-Aconitate + H2O (R01900, EC 4.2.1.3). Catalysed by aconitate hydratase: acnA. Alternatively: Citrate <=> Isocitrate (R01324, EC 4.2.1.3). Catalysed by aconitate hydratase: acnA.
(3) Isocitrate => 2-Oxoglutarate. Isocitrate + NADP+ <=> Oxalosuccinate + NADPH + H+ (R01899, EC 1.1.1.42). Catalysed by isocitrate dehydrogenase: HMPREF0573_10107. Then: Oxalosuccinate <=> 2-Oxoglutarate + CO2 (R00268, EC 1.1.1.42). Catalysed by isocitrate dehydrogenase: HMPREF0573_10107. Alternatively: Isocitrate + NADP+ <=> 2-Oxoglutarate + CO2 + NADPH + H+ (R00267, EC 1.1.1.42). Catalysed by isocitrate dehydrogenase: HMPREF0573_10107.

Arginine biosynthesis, ornithine => arginine (module M00844, complete in this genome)
(1) Carbamoyl phosphate + L-Ornithine => L-Citrulline. Carbamoyl phosphate + L-Ornithine <=> Orthophosphate + L-Citrulline (R01398, EC 2.1.3.3). Catalysed by ornithine carbamoyltransferase: argF (HMPREF0573_11902).
(2) L-Citrulline + L-Aspartate => N-(L-Arginino)succinate. ATP + L-Citrulline + L-Aspartate <=> AMP + Diphosphate + N-(L-Arginino)succinate (R01954, EC 6.3.4.5). Catalysed by argininosuccinate synthase: argG (HMPREF0573_10022).
(3) N-(L-Arginino)succinate => L-Arginine + Fumarate. N-(L-Arginino)succinate <=> Fumarate + L-Arginine (R01086, EC 4.3.2.1). Catalysed by argininosuccinate lyase: argH (HMPREF0573_10021).

Cysteine biosynthesis, serine => cysteine (module M00021, complete in this genome)
(1) L-Serine => O-Acetyl-L-serine. L-Serine + Acetyl-CoA <=> O-Acetyl-L-serine + CoA (R00586, EC 2.3.1.30). Catalysed by serine O-acetyltransferase: cysE (HMPREF0573_11497).
(2) O-Acetyl-L-serine + Hydrogen sulfide => L-Cysteine. O-Acetyl-L-serine + Hydrogen sulfide <=> L-Cysteine + Acetate (R00897, EC 2.5.1.47). Catalysed by cysteine synthase: cysK (HMPREF0573_11498).

Methionine biosynthesis, aspartate => homoserine => methionine (module M00017, partly present)
(1) L-Aspartate => 4-Phospho-L-aspartate. Reaction R00480 (HMPREF0573_10651), as in step 1 of module M00018.
(2) 4-Phospho-L-aspartate => L-Aspartate 4-semialdehyde. Reaction R02291 (asd), as in step 2 of module M00018.
(3) L-Aspartate 4-semialdehyde => L-Homoserine. Reaction R01773 (HMPREF0573_10380), as in step 3 of module M00018. Alternatively: Reaction R01775 (HMPREF0573_10380), as in step 3 of module M00018.
(4) L-Homoserine => O-Succinyl-L-homoserine. Succinyl-CoA + L-Homoserine <=> CoA + O-Succinyl-L-homoserine (R01777, EC 2.3.1.46). Catalysed by homoserine O-acetyltransferase/O-succinyltransferase: metX (HMPREF0573_10423).
(5) O-Succinyl-L-homoserine => L-Cystathionine. Reaction R03260. No gene is listed for this step.
(6) From the product of step 3: L-Homoserine => O-Phospho-L-homoserine. Reaction R01771 (thrB), as in step 4 of module M00018.
(7) O-Phospho-L-homoserine => L-Cystathionine. Reaction R13363. No gene is listed for this step.
(8) L-Cystathionine => L-Homocysteine. L-Cystathionine + H2O <=> L-Homocysteine + Ammonia + Pyruvate (R01286, EC 4.4.1.13). Catalysed by cysteine-S-conjugate beta-lyase: HMPREF0573_10336.
(9) L-Homocysteine => L-Methionine. 5-Methyltetrahydropteroyltri-L-glutamate + L-Homocysteine <=> Tetrahydropteroyltri-L-glutamate + L-Methionine (R04405, EC 2.1.1.14). Catalysed by 5-methyltetrahydropteroyltriglutamate--homocysteine methyltransferase: HMPREF0573_10422.

Shikimate pathway, phosphoenolpyruvate + erythrose-4P => chorismate (module M00022, partly present)
(1) Phosphoenolpyruvate + D-Erythrose 4-phosphate => 2-Dehydro-3-deoxy-D-arabino-heptonate 7-phosphate. Phosphoenolpyruvate + D-Erythrose 4-phosphate + H2O <=> 2-Dehydro-3-deoxy-D-arabino-heptonate 7-phosphate + Orthophosphate (R01826, EC 2.5.1.54). Catalysed by 3-deoxy-7-phosphoheptulonate synthase: HMPREF0573_11798.
(2) 2-Dehydro-3-deoxy-D-arabino-heptonate 7-phosphate => 3-Dehydroquinate. 2-Dehydro-3-deoxy-D-arabino-heptonate 7-phosphate <=> 3-Dehydroquinate + Orthophosphate (R03083, EC 4.2.3.4). Catalysed by shikimate kinase / 3-dehydroquinate synthase: aroB (HMPREF0573_11721).
(3) 3-Dehydroquinate => 3-Dehydroshikimate. 3-Dehydroquinate <=> 3-Dehydroshikimate + H2O (R03084, EC 4.2.1.10). Catalysed by 3-dehydroquinate dehydratase I: HMPREF0573_10230.
(4) 3-Dehydroshikimate => Shikimate. Reaction R02413. No gene is listed for this step.
(5) Shikimate => Shikimate 3-phosphate. ATP + Shikimate <=> ADP + Shikimate 3-phosphate (R02412, EC 2.7.1.71). Catalysed by shikimate kinase / 3-dehydroquinate synthase: aroB.
(6) Shikimate 3-phosphate => 5-O-(1-Carboxyvinyl)-3-phosphoshikimate. Phosphoenolpyruvate + Shikimate 3-phosphate <=> Orthophosphate + 5-O-(1-Carboxyvinyl)-3-phosphoshikimate (R03460, EC 2.5.1.19). Catalysed by 3-phosphoshikimate 1-carboxyvinyltransferase: aroA (HMPREF0573_10395).
(7) 5-O-(1-Carboxyvinyl)-3-phosphoshikimate => Chorismate. 5-O-(1-Carboxyvinyl)-3-phosphoshikimate <=> Chorismate + Orthophosphate (R01714, EC 4.2.3.5). Catalysed by chorismate synthase: aroC (HMPREF0573_11722).

Pentose phosphate pathway, non-oxidative phase, fructose-6P => ribose-5P (module M00007, partly present)
(1) D-Fructose 6-phosphate + D-Glyceraldehyde 3-phosphate <=> D-Erythrose 4-phosphate + D-Xylulose 5-phosphate (R01067, EC 2.2.1.1). Catalysed by transketolase: HMPREF0573_10237, HMPREF0573_10238, tkt (HMPREF0573_11615).
(2) D-Erythrose 4-phosphate + D-Fructose 6-phosphate <=> Sedoheptulose 7-phosphate + D-Glyceraldehyde 3-phosphate. Reaction R08575. No gene is listed for this step.
(3) Sedoheptulose 7-phosphate + D-Glyceraldehyde 3-phosphate <=> D-Ribose 5-phosphate + D-Xylulose 5-phosphate (R01641, EC 2.2.1.1). Catalysed by transketolase: HMPREF0573_10237, HMPREF0573_10238, tkt.
(4) D-Xylulose 5-phosphate <=> D-Ribulose 5-phosphate. D-Ribulose 5-phosphate <=> D-Xylulose 5-phosphate (R01529, EC 5.1.3.1). Catalysed by ribulose-phosphate 3-epimerase: rpe (HMPREF0573_11702).
(5) D-Ribulose 5-phosphate <=> D-Ribose 5-phosphate. D-Ribose 5-phosphate <=> D-Ribulose 5-phosphate (R01056, EC 5.3.1.6). Catalysed by ribose 5-phosphate isomerase B: HMPREF0573_11182.

Tyrosine biosynthesis, chorismate => HPP => tyrosine (module M00025, partly present)
(1) Chorismate <=> Prephenate (R01715, EC 5.4.99.5). Catalysed by chorismate mutase: HMPREF0573_11431.
(2) Prephenate => 3-(4-Hydroxyphenyl)pyruvate. Prephenate + NAD+ <=> 3-(4-Hydroxyphenyl)pyruvate + CO2 + NADH + H+ (R01728, EC 1.3.1.12). Catalysed by prephenate dehydrogenase: HMPREF0573_11624.
(3) 3-(4-Hydroxyphenyl)pyruvate => L-Tyrosine. L-Tyrosine + 2-Oxoglutarate <=> 3-(4-Hydroxyphenyl)pyruvate + L-Glutamate (R00734, EC 2.6.1.1, 2.6.1.9). Catalysed by aspartate aminotransferase: HMPREF0573_11145; histidinol-phosphate aminotransferase: hisC.

Isoleucine biosynthesis, pyruvate => 2-oxobutanoate (module M00535, partly present)
(1) Pyruvate => (R)-2-Methylmalate. Reaction R07399. No gene is listed for this step.
(2) (R)-2-Methylmalate => 2-Methylmaleate. (R)-2-Methylmalate <=> 2-Methylmaleate + H2O (R03896, EC 4.2.1.35). Catalysed by 3-isopropylmalate/(R)-2-methylmalate dehydratase large subunit: leuC (HMPREF0573_11189); 3-isopropylmalate/(R)-2-methylmalate dehydratase small subunit: leuD (HMPREF0573_11190).
(3) 2-Methylmaleate => D-erythro-3-Methylmalate. 2-Methylmaleate + H2O <=> D-erythro-3-Methylmalate (R03898, EC 4.2.1.35). Catalysed by 3-isopropylmalate/(R)-2-methylmalate dehydratase large subunit: leuC; 3-isopropylmalate/(R)-2-methylmalate dehydratase small subunit: leuD.
(4) D-erythro-3-Methylmalate => 2-Oxobutanoate. 2-Oxobutanoate + CO2 + NADH + H+ <=> D-erythro-3-Methylmalate + NAD+ (R00994, EC 1.1.1.85). Catalysed by 3-isopropylmalate dehydrogenase: HMPREF0573_11482.

Cysteine biosynthesis, methionine => cysteine (module M00609, partly present)
(1) L-Methionine => S-Adenosyl-L-methionine. Orthophosphate + Diphosphate + S-Adenosyl-L-methionine <=> ATP + L-Methionine + H2O (R00177, EC 2.5.1.6). Catalysed by S-adenosylmethionine synthetase: metK (HMPREF0573_11248), metK (HMPREF0573_11706).
(2) S-Adenosyl-L-methionine => S-Adenosyl-L-homocysteine. Reaction R10404. No gene is listed for this step.
(3) S-Adenosyl-L-homocysteine => S-Ribosyl-L-homocysteine. S-Adenosyl-L-homocysteine + H2O <=> S-Ribosyl-L-homocysteine + Adenine (R00194, EC 3.2.2.9). Catalysed by adenosylhomocysteine nucleosidase: mtnN (HMPREF0573_10602).
(4) S-Ribosyl-L-homocysteine => L-Homocysteine. S-Ribosyl-L-homocysteine <=> (S)-4,5-Dihydroxypentane-2,3-dione + L-Homocysteine (R01291, EC 4.4.1.21). Catalysed by S-ribosylhomocysteine lyase: luxS (HMPREF0573_10603).
(5) L-Homocysteine => L-Cystathionine. Reaction R10305. No gene is listed for this step.
(6) L-Cystathionine => L-Cysteine. Reaction R01001. No gene is listed for this step.

Formaldehyde assimilation, ribulose monophosphate pathway (module M00345, partly present)
(1) D-Ribulose 5-phosphate + Formaldehyde <=> D-arabino-Hex-3-ulose 6-phosphate. Reaction R05338. No gene is listed for this step.
(2) D-arabino-Hex-3-ulose 6-phosphate <=> D-Fructose 6-phosphate. Reaction R05339. No gene is listed for this step.
(3) D-Fructose 6-phosphate <=> D-Fructose 1,6-bisphosphate. ATP + D-Fructose 6-phosphate <=> ADP + D-Fructose 1,6-bisphosphate (R00756, EC 2.7.1.11). Catalysed by 6-phosphofructokinase 1: HMPREF0573_10271.
(4) D-Fructose 1,6-bisphosphate <=> D-Glyceraldehyde 3-phosphate. D-Fructose 1,6-bisphosphate <=> Glycerone phosphate + D-Glyceraldehyde 3-phosphate (R01068, EC 4.1.2.13). Catalysed by fructose-bisphosphate aldolase, class II: fbaA (HMPREF0573_10534), HMPREF0573_10963.

Further reactions
- 2,3,4,5-Tetrahydrodipicolinate => N-Succinyl-2-L-amino-6-oxoheptanedioate. Succinyl-CoA + 2,3,4,5-Tetrahydrodipicolinate + H2O <=> CoA + N-Succinyl-2-L-amino-6-oxoheptanedioate (R04365, EC 2.3.1.117). Catalysed by 2,3,4,5-tetrahydropyridine-2,6-dicarboxylate N-succinyltransferase: HMPREF0573_10957.
- N-Succinyl-2-L-amino-6-oxoheptanedioate => N-Succinyl-LL-2,6-diaminoheptanedioate. N-Succinyl-LL-2,6-diaminoheptanedioate + 2-Oxoglutarate <=> N-Succinyl-2-L-amino-6-oxoheptanedioate + L-Glutamate (R04475, EC 2.6.1.17). Catalysed by acetylornithine/N-succinyldiaminopimelate aminotransferase: argD.
- L-2-Amino-6-oxoheptanedioate => meso-2,6-Diaminoheptanedioate. meso-2,6-Diaminoheptanedioate + NADP+ + H2O <=> L-2-Amino-6-oxoheptanedioate + Ammonia + NADPH + H+ (R02755, EC 1.4.1.16). Catalysed by diaminopimelate dehydrogenase: HMPREF0573_10717.
- N-(5-Phospho-D-ribosyl)anthranilate <=> 1-(2-Carboxyphenylamino)-1-deoxy-D-ribulose 5-phosphate (R03509, EC 5.3.1.24). Catalysed by phosphoribosyl isomerase A: HMPREF0573_11848.
- 1-(2-Carboxyphenylamino)-1-deoxy-D-ribulose 5-phosphate => Indoleglycerol phosphate. 1-(2-Carboxyphenylamino)-1-deoxy-D-ribulose 5-phosphate <=> Indoleglycerol phosphate + CO2 + H2O (R03508, EC 4.1.1.48). Catalysed by indole-3-glycerol phosphate synthase: trpC (HMPREF0573_11661).
- Indoleglycerol phosphate => L-Tryptophan. L-Serine + Indoleglycerol phosphate <=> L-Tryptophan + D-Glyceraldehyde 3-phosphate + H2O (R02722, EC 4.2.1.20). Catalysed by tryptophan synthase beta chain: trpB (HMPREF0573_10003).
- (S)-1-Pyrroline-5-carboxylate => L-Proline. L-Proline + NADP+ <=> (S)-1-Pyrroline-5-carboxylate + NADPH + H+ (R01251, EC 1.5.1.2). Catalysed by pyrroline-5-carboxylate reductase: proC (HMPREF0573_11451).
- Phenylpyruvate => L-Phenylalanine. L-Phenylalanine + 2-Oxoglutarate <=> Phenylpyruvate + L-Glutamate (R00694, EC 2.6.1.1, 2.6.1.9). Catalysed by aspartate aminotransferase: HMPREF0573_11145; histidinol-phosphate aminotransferase: hisC.
- D-Ribose 5-phosphate => 5-Phospho-alpha-D-ribose 1-diphosphate. ATP + D-Ribose 5-phosphate <=> AMP + 5-Phospho-alpha-D-ribose 1-diphosphate (R01049, EC 2.7.6.1). Catalysed by ribose-phosphate pyrophosphokinase: prs (HMPREF0573_10459).
- 3-Methyl-2-oxobutanoic acid => alpha-Isopropylmalate. alpha-Isopropylmalate + CoA <=> Acetyl-CoA + 3-Methyl-2-oxobutanoic acid + H2O (R01213, EC 2.3.3.13). Catalysed by 2-isopropylmalate synthase: HMPREF0573_11487, leuA (HMPREF0573_11491).
- alpha-Isopropylmalate => (2R,3S)-3-Isopropylmalate. (2R,3S)-3-Isopropylmalate <=> alpha-Isopropylmalate (R10170, EC 4.2.1.33). Catalysed by 3-isopropylmalate/(R)-2-methylmalate dehydratase large subunit: leuC; 3-isopropylmalate/(R)-2-methylmalate dehydratase small subunit: leuD.
- (2R,3S)-3-Isopropylmalate => 4-Methyl-2-oxopentanoate. (2R,3S)-3-Isopropylmalate + NAD+ <=> 4-Methyl-2-oxopentanoate + CO2 + NADH + H+ (R10052, EC 1.1.1.85). Catalysed by 3-isopropylmalate dehydrogenase: HMPREF0573_11482.
- L-Aspartate <=> Oxaloacetate. L-Aspartate + 2-Oxoglutarate <=> Oxaloacetate + L-Glutamate (R00355, EC 2.6.1.1). Catalysed by aspartate aminotransferase: HMPREF0573_11145.
- L-Glutamate => L-Glutamine. ATP + L-Glutamate + Ammonia <=> ADP + Orthophosphate + L-Glutamine (R00253, EC 6.3.1.2). Catalysed by glutamine synthetase: HMPREF0573_11589, glnA (HMPREF0573_11635).
- L-Glutamine => L-Glutamate. 2 L-Glutamate + NADP+ <=> L-Glutamine + 2-Oxoglutarate + NADPH + H+ (R00114, EC 1.4.1.13). Catalysed by glutamate synthase (NADPH) small chain: HMPREF0573_11134.
- Glycine <=> L-Serine. 5,10-Methylenetetrahydrofolate + Glycine + H2O <=> Tetrahydrofolate + L-Serine (R00945, EC 2.1.2.1). Catalysed by glycine hydroxymethyltransferase: glyA (HMPREF0573_10173).
- L-Serine => Pyruvate. L-Serine <=> Pyruvate + Ammonia (R00220, EC 4.3.1.17). Catalysed by L-serine dehydratase: HMPREF0573_11749.
- (S)-1-Pyrroline-5-carboxylate => L-Proline. L-Proline + NAD+ <=> (S)-1-Pyrroline-5-carboxylate + NADH + H+ (R01248, EC 1.5.1.2). Catalysed by pyrroline-5-carboxylate reductase: proC.
- O-Phospho-L-serine => L-Cysteine. O-Phospho-L-serine + Hydrogen sulfide <=> L-Cysteine + Orthophosphate (R07274, EC 2.5.1.47). Catalysed by cysteine synthase: cysK.
- L-Histidinol => L-Histidine. L-Histidinol + 2 NAD+ + H2O <=> L-Histidine + 2 NADH + 2 H+ (R01158, EC 1.1.1.23). Catalysed by histidinol dehydrogenase: hisD.
- L-Leucine <=> 4-Methyl-2-oxopentanoate. L-Leucine + 2-Oxoglutarate <=> 4-Methyl-2-oxopentanoate + L-Glutamate (R01090, EC 2.6.1.42). Catalysed by branched-chain amino acid aminotransferase: ilvE.

Modules complete in this genome
- Valine/isoleucine biosynthesis, pyruvate => valine / 2-oxobutanoate => isoleucine (M00019)
- Serine biosynthesis, glycerate-3P => serine (M00020)
- Cysteine biosynthesis, serine => cysteine (M00021)
- Histidine biosynthesis, PRPP => histidine (M00026)
- Ornithine biosynthesis, glutamate => ornithine (M00028)
- Citrate cycle, first carbon oxidation, oxaloacetate => 2-oxoglutarate (M00010)
- Glycolysis, core module involving three-carbon compounds (M00002)
- PRPP biosynthesis, ribose-5P => PRPP (M00005)
- Threonine biosynthesis, aspartate => homoserine => threonine (M00018)
- Leucine biosynthesis, 2-oxoisovalerate => 2-oxoisocaproate (M00432)
- Arginine biosynthesis, ornithine => arginine (M00844)
